KBase model GCF_000294515.1: Valine, leucine and isoleucine degradation
Organism: Nocardiopsis alba ATCC BAA-2165
21 reactions and 33 genes.
The model file names no subsystems; reactions are grouped by the subsystem or pathway that their identifiers have in BiGG, VMH, KEGG or MetaCyc, so a group may be only a fragment of its pathway.

1. (2S,3S)-3-hydroxy-2-methylbutanoyl-CoA:NAD+ oxidoreductase (rxn02933_c0), EC 1.1.1.178, 1.1.1.35
   NAD + 2-methyl-3-hydroxy-butyryl-CoA <=> NADH + H+ + 2-Methylacetoacetyl-CoA  (cytosol)
   Genes: B005_RS02745 and B005_RS14600 and B005_RS23325 and B005_RS24200

2. acetyl-CoA:propanoyl-CoA 2-C-acetyltransferase (rxn00676_c0), EC 2.3.1.16, 2.3.1.9
   Acetyl-CoA + Propionyl-CoA <=> CoA + 2-Methylacetoacetyl-CoA  (cytosol)
   Genes: B005_RS24195 and B005_RS06030 and B005_RS14625 and B005_RS13040

3. 2-methylpropanoyl-CoA:enzyme N6-(dihydrolipoyl)lysine S-(2-methylpropanoyl)transferase (rxn01925_c0), EC 2.3.1.168
   Dihydrolipoamide + Isobutyryl-CoA <=> CoA + S-(2-Methylpropionyl)-dihydrolipoamide  (cytosol)
   Genes: B005_RS07700 and B005_RS08780 and B005_RS00890

4. rxn07431 (rxn07431_c0), EC 1.2.4.4
   Lipoamide + 2-Methyl-1-hydroxypropyl-TPP <=> TPP + S-(2-Methylpropionyl)-dihydrolipoamide  (cytosol)
   Genes: B005_RS08790 and B005_RS08785 and B005_RS00900 and B005_RS00895

5. rxn07434 (rxn07434_c0), EC 1.2.4.4
   TPP + H+ + 3MOP => CO2 + 2-Methyl-1-hydroxybutyl-TPP  (cytosol)
   Genes: B005_RS08790 and B005_RS08785 and B005_RS00900 and B005_RS00895

6. rxn07435 (rxn07435_c0), EC 1.2.4.4
   Lipoamide + 2-Methyl-1-hydroxybutyl-TPP <=> TPP + S-(2-Methylbutanoyl)-dihydrolipoamide-E  (cytosol)
   Genes: B005_RS08790 and B005_RS08785 and B005_RS00900 and B005_RS00895

7. rxn07433 (rxn07433_c0), EC 1.2.4.4
   Lipoamide + 3-Methyl-1-hydroxybutyl-TPP <=> TPP + S-(3-Methylbutanoyl)-dihydrolipoamide-E  (cytosol)
   Genes: B005_RS08790 and B005_RS08785 and B005_RS00900 and B005_RS00895

8. rxn07430 (rxn07430_c0), EC 1.2.4.4
   TPP + H+ + 3-Methyl-2-oxobutanoate => CO2 + 2-Methyl-1-hydroxypropyl-TPP  (cytosol)
   Genes: B005_RS08790 and B005_RS08785 and B005_RS00900 and B005_RS00895

9. rxn07432 (rxn07432_c0), EC 1.2.4.4
   TPP + H+ + 4MOP => CO2 + 3-Methyl-1-hydroxybutyl-TPP  (cytosol)
   Genes: B005_RS08790 and B005_RS08785 and B005_RS00900 and B005_RS00895

10. 3-methylbutanoyl-CoA:enzyme N6-(dihydrolipoyl)lysine S-(3-methylbutanoyl)transferase (rxn06586_c0), EC 2.3.1.168
   Dihydrolipoamide + Isovaleryl-CoA <=> CoA + S-(3-Methylbutanoyl)-dihydrolipoamide-E  (cytosol)
   Genes: B005_RS00890 and B005_RS08780 and B005_RS07700

11. (S)-2-methylbutanoyl-CoA:enzyme N6-(dihydrolipoyl)lysine S-(2-methylbutanoyl)transferase (rxn06335_c0), EC 2.3.1.168
   Dihydrolipoamide + 2-Methylbutyryl-CoA <=> CoA + S-(2-Methylbutanoyl)-dihydrolipoamide-E  (cytosol)
   Genes: B005_RS08780 and B005_RS07700 and B005_RS00890

12. L-Isoleucine:2-oxoglutarate aminotransferase (rxn01575_c0), EC 2.6.1.42
   2-Oxoglutarate + L-Isoleucine <=> L-Glutamate + 3MOP  (cytosol)
   Genes: B005_RS09970 and B005_RS13630

13. L-Valine:2-oxoglutarate aminotransferase (rxn00903_c0), EC 2.6.1.42, 2.6.1.6
   2-Oxoglutarate + L-Valine <=> L-Glutamate + 3-Methyl-2-oxobutanoate  (cytosol)
   Genes: B005_RS09970 and B005_RS13630

14. L-Leucine:2-oxoglutarate aminotransferase (rxn00806_c0), EC 2.6.1.42, 2.6.1.6, 2.6.1.67
   2-Oxoglutarate + L-Leucine <=> L-Glutamate + 4MOP  (cytosol)
   Genes: B005_RS09970 and B005_RS13630

15. (S)-3-Hydroxyisobutyryl-CoA hydro-lyase (rxn02949_c0), EC 4.2.1.17
   H2O + Methacrylyl-CoA <=> (S)-3-Hydroxyisobutyryl-CoA  (cytosol)
   Genes: B005_RS01215 and B005_RS24200 and B005_RS23320 and B005_RS12485 and B005_RS23330 and B005_RS14130 and B005_RS24020 and B005_RS02150

16. (S)-3-Hydroxyisobutyryl-CoA hydrolase (rxn03433_c0), EC 3.1.2.4
   H2O + (S)-3-Hydroxyisobutyryl-CoA => CoA + H+ + 3-Hydroxyisobutyrate  (cytosol)
   Genes: B005_RS11140

17. (2S,3S)-3-Hydroxy-2-methylbutanoyl-CoA hydro-liase (rxn02934_c0), EC 4.2.1.17
   2-methyl-3-hydroxy-butyryl-CoA <=> H2O + Tiglyl-CoA  (cytosol)
   Genes: B005_RS01215 and B005_RS24200 and B005_RS23320 and B005_RS12485 and B005_RS23330 and B005_RS14130 and B005_RS24020 and B005_RS02150

18. Methylmalonyl-CoA epimerase (rxn01996_c0), EC 5.1.99.1
   L-methylmalonyl-CoA <=> D-methylmalonyl-CoA  (cytosol)
   Genes: B005_RS14620

19. 3-Methylbutanoyl-CoA:(acceptor) 2,3-oxidoreductase (rxn02866_c0), EC 1.3.8.4, 1.3.99.10, 1.3.99.3
   FADH2 + Dimethylacryloyl-CoA => FAD + H+ + Isovaleryl-CoA  (cytosol)
   Genes: B005_RS01015

20. (R)-Methylmalonyl-CoA CoA-carbonylmutase (rxn00602_c0), EC 5.4.99.2
   L-methylmalonyl-CoA <=> Succinyl-CoA  (cytosol)
   Genes: B005_RS14650

21. 3-Methylcrotonoyl-CoA:carbon-dioxide ligase (ADP-forming) (rxn02889_c0), EC 6.4.1.4
   ATP + H2CO3 + Dimethylacryloyl-CoA <=> ADP + Phosphate + H+ + 3-Methylglutaconyl-CoA  (cytosol)
   Genes: (B005_RS20105 and B005_RS01010 and B005_RS00830) or (B005_RS01005 and B005_RS00835)